Propanoate metabolism in Limosilactobacillus fermentum
Subsystem of Lactobacillus fermentum strain 279 (Tjmoutinho/Lactobacillus), a genome-scale metabolic model of Limosilactobacillus fermentum. It holds 9 reactions and 12 genes.
The model file names no subsystems; reactions are grouped by the subsystem or pathway that their identifiers have in BiGG, VMH, KEGG or MetaCyc, so a group may be only a fragment of its pathway.

1. (S)-2-Methyl-3-oxopropanoyl-CoA:pyruvate carboxyltransferase (rxn00678_c), EC 2.1.3.1
   Pyruvate + D-methylmalonyl-CoA <-> Oxaloacetate + Propionyl-CoA  (cytosol)
   Genes: 1613_._165_._peg_._1375

2. Malonyl-CoA:pyruvate carboxytransferase (rxn00258_c), EC 2.1.3.1
   Pyruvate + Malonyl-CoA <-> Acetyl-CoA + Oxaloacetate  (cytosol)
   Genes: 1613_._165_._peg_._1375

3. propanoyl-CoA:phosphate propanoyltransferase (rxn00670_c), EC 2.3.1.-, 2.3.1.222, 2.3.1.8
   Phosphate + Propionyl-CoA <-> CoA + Propionyl phosphate  (cytosol)
   Genes: 1613_._165_._peg_._222

4. ATP:propanoate phosphotransferase (rxn00985_c), EC 2.7.2.1, 2.7.2.15
   ATP + Propionate <-> ADP + Propionyl phosphate  (cytosol)
   Genes: 1613_._165_._peg_._1808

5. 3-oxopropanoate:NADP+ oxidoreductase (CoA-malonylating) (rxn00532_c), EC 1.2.1.-, 1.2.1.18, 1.2.1.75
   NADP + CoA + 3-Oxopropanoate <-> NADPH + H+ + Malonyl-CoA  (cytosol)
   Genes: 1613_._165_._peg_._1324

6. (S)-Methylmalonyl-CoA hydrolase (rxn01995_c), EC 3.1.2.17
   H2O + D-methylmalonyl-CoA <-> CoA + H+ + Methylmalonate  (cytosol)
   Genes: 1613_._165_._peg_._1899

7. Propane-1,3-diol:NAD+ 1-oxidoreductase (rxn01710_c), EC 1.1.1.1, 1.1.1.202
   NADH + H+ + Propanal <-> NAD + Optal  (cytosol)
   Genes: 1613_._165_._peg_._1367

8. 2-Hydroxybutyrate:NAD+ oxidoreductase (rxn00741_c), EC 1.1.1.27
   NAD + 2-Hydroxybutyrate <-> NADH + H+ + 2-Oxobutyrate  (cytosol)
   Genes: 1613_._165_._peg_._1336 or 1613_._165_._peg_._1629 or 1613_._165_._peg_._1982 or 1613_._165_._peg_._51 or 1613_._165_._peg_._797 or 1613_._165_._peg_._875

9. propanoyl-CoA:formate C-propanoyltransferase (rxn04794_c), EC 2.3.1.-, 2.3.1.54
   CoA + 2-Oxobutyrate -> Formate + Propionyl-CoA  (cytosol)